AGORA2 Acinetobacter calcoaceticus ANC 3680: Glutathione metabolism
Organism: Acinetobacter calcoaceticus ANC 3680
12 reactions and 20 genes.

1. (5-Glutamyl)-peptide:amino-acid 5-glutamyltransferase, EC 2.3.2.2
   L-3-Cyanoalanine + L-glutamate + proton <-> gamma-Glutamyl-beta-cyanoalanine + Water  (cytosol)
   Genes: F937_RS17885

2. (5-Glutamyl)-peptide:amino-acid 5-glutamyltransferase, EC 2.3.2.2
   L-3-Cyanoalanine + L-glutamate + 2 proton -> gamma-Glutamyl-3-aminopropiononitrile + Carbon dioxide + Water  (cytosol)
   Genes: F937_RS17885

3. (5-L-Glutamyl)-L-amino-acid 5-glutamyltransferase (cyclizing)
   L-gamma-Glutamyl-L-amino acid <-> 5-oxoprolinate + L-2-Amino acid  (cytosol)
   Genes: DY143_RS02395

4. Alanyl Aminopeptidase (Cys-Gly), EC 3.4.11.1, 3.4.11.2, 3.4.11.23, 3.4.13.-, 3.4.13.18
   L-cysteinylglycine + Water -> L-cysteine + Glycine  (cytosol)
   Genes: (F937_RS08630 or F937_RS11030 or WP_005040054.1 or WP_004643502.1) or F937_RS03320 or F937_RS10215 or F937_RS09165

5. Gamma-Glutamylcysteine Synthetase, EC 6.3.2.2
   ATP + L-cysteine + L-glutamate -> ADP + gamma-L-Glutamyl-L-cysteine + proton + hydrogenphosphate  (cytosol)
   Genes: WP_005037947.1 or F937_RS05115

6. Glutathione Synthetase, EC 6.3.2.3
   ATP + gamma-L-Glutamyl-L-cysteine + Glycine -> ADP + Reduced glutathione + proton + hydrogenphosphate  (cytosol)
   Genes: F937_RS05300

7. Glutathione: 15-HPETE oxidoreductase
   15(S)-HPETE(1-) + 2 Reduced glutathione <-> Oxidized glutathione + Water + (15S)-15-Hydroxy-5,8,11-cis-13-trans-eicosatetraenoate  (cytosol)
   Genes: DY143_RS05870 or F937_RS14275 or WP_005037441.1 or F937_RS03610

8. Glutathione Peroxidase, EC 1.11.1.9
   2 Reduced glutathione + Hydrogen peroxide -> Oxidized glutathione + 2 Water  (cytosol)
   Genes: (WP_005037441.1 or F937_RS14275 or F937_RS03610 or DY143_RS05870) or (F937_RS03610 or F937_RS14275 or WP_005037441.1 or DY143_RS05870)

9. Glutathione:poly(4-glutamyl-cysteinyl)glycine 4-glutamylcysteinyltransferase
   (gamma-Glutamylcysteine)n-glycine + Reduced glutathione <-> [Glu(-Cys)]n+1-Gly + Glycine  (cytosol)
   Genes: WP_005042589.1

10. (5-L-Glutamyl)-L-Amino-Acid 5-Glutamyltransferase (Cyclizing), EC 2.3.2.4
   gamma-L-Glutamyl-L-cysteine -> 5-oxoprolinate + L-cysteine  (cytosol)
   Genes: DY143_RS02395

11. Gamma-glutamyltransferase, EC 2.3.2.2
   L-cysteinylglycine + L-glutamate -> Reduced glutathione + Water  (cytosol)
   Genes: F937_RS17885

12. trypanothione:hydroperoxide oxidoreductase
   N1,N8-Bis(glutathionyl)spermidine + Hydroperoxide <-> Water + ROH + Trypanothione disulfide  (cytosol)
   Genes: WP_035364428.1 or WP_005041888.1 or WP_005038871.1